2702.191 (emmamglass/bacterialvaginosis_interactions): Alanine, aspartate and glutamate metabolism
Organism: Gardnerella vaginalis
9 reactions and 13 genes.
The model file names no subsystems; reactions are grouped by the subsystem or pathway that their identifiers have in BiGG, VMH, KEGG or MetaCyc, so a group may be only a fragment of its pathway.
Identifiers like gvg:HMPREF0421_20588 are KEGG genes, often of other species, which seem to stand in for this genome's matching genes.

reaction | equation | compartment | EC | gene rule | PMID
ARGSS | ATP + L-Aspartate + Citrulline → PPi + AMP + 2 H+ + L-Argininosuccinate | cytosol | 6.3.4.5 | gvg:HMPREF0421_20588 | -
2-(Nomega-L-arginino)succinate arginine-lyase (fumarate-forming) | L-Argininosuccinate ⇌ L-Arginine + Fumarate | cytosol | 4.3.2.1 | gvh:HMPREF9231_0962 | -
Glutamate-Ammonia Ligase | NH3 + L-Glutamate + ATP → Phosphate + L-Glutamine + ADP + H+ | cytosol | 6.3.1.2 | gvg:HMPREF0421_20521 or gvg:HMPREF0421_20432 | -
GLUN | H2O + L-Glutamine → NH3 + L-Glutamate | cytosol | 3.5.1.2, 3.5.1.38, 6.3.5.4 | gvh:HMPREF9231_0806 or gvg:HMPREF0421_20757 or haxi:HAALTHF_04080n | -
Glucosamine--Fructose-6-Phosphate Aminotransferase (Isomerizing) | L-Glutamine + D-fructose-6-phosphate ⇌ L-Glutamate + D-Glucosamine phosphate | cytosol | 2.6.1.16 | gvh:HMPREF9231_0647 | -
ALT | 2-Oxoglutarate + L-Alanine ⇌ Pyruvate + L-Glutamate | cytosol | 2.6.1.2 | gvh:HMPREF9231_0108 or gvg:HMPREF0421_20798 | -
2-oxoglutarate-glutamate aminotransferase | 2-Oxoglutarate + L-Aspartate ⇌ Oxaloacetate + L-Glutamate | cytosol | 2.6.1.1 | gvh:HMPREF9231_1230 | -
GOGAT | NADP + 2 L-Glutamate ⇌ NADPH + 2-Oxoglutarate + L-Glutamine + H+ | cytosol | 1.4.1.13 | dps:DP0632 or pho:PH0876 | -
Glutamate Dehydrogenase 2 | H2O + NADP + L-Glutamate ⇌ NADPH + NH3 + 2-Oxoglutarate + H+ | cytosol | 1.4.1.3, 1.4.1.4 | dps:DP0632 or pho:PH0876 | -